One subsystem of Model Exported from COBRA Toolbox (hongzhonglu/yeast_GEM_multi_omics_analysis), a genome-scale metabolic model of Saccharomyces cerevisiae S288C: 19 reactions and 20 genes.

- 5'-S-methyl-5'-thioadenosine + phosphate → adenine + S-methyl-5-thio-alpha-D-ribose 1-phosphate in the cytoplasm. 5'-methylthioadenosine phosphorylase, encoded by MEU1.
- S-methyl-5-thio-alpha-D-ribose 1-phosphate ⇌ S-methyl-5-thio-D-ribulose 1-phosphate in the cytoplasm. 5-methylthioribose-1-phosphate isomerase, encoded by MRI1.
- S-methyl-5-thio-D-ribulose 1-phosphate → 5-(methylsulfanyl)-2,3-dioxopentyl phosphate + H2O in the cytoplasm. 5-methylthio-5-deoxy-D-ribulose 1-phosphate dehydratase, encoded by MDE1. MetaNetX ID curated (PR #220)
- 5-(methylsulfanyl)-2,3-dioxopentyl phosphate + 3 H2O → 4-methylthio-2-oxobutanoate + formate + 6 H+ + phosphate in the cytoplasm. 2,3-diketo-5-methylthio-1-phosphopentane degradation reaction, encoded by UTR4 and ADI1.
- 4-methylthio-2-oxobutanoate + L-glutamate → 2-oxoglutarate + L-methionine in the cytoplasm. 2-keto-4-methylthiobutyrate transamination, encoded by BAT1 or BAT2 or ARO8 or ARO9.
- 2-oxobutanoate + L-glutamate ⇌ 2-oxoglutarate + 2-aminobutanoate in the cytoplasm. 2-aminobutanoate:2-oxoglutarate aminotransferase, no gene assigned. added after the Biolog update (PR #149); 2-aminobutanoate_N Source
- ATP + H2O + L-methionine → diphosphate + phosphate + S-adenosyl-L-methionine in the cytoplasm. methionine adenosyltransferase, encoded by SAM2 or SAM1.
- H2O + N(alpha)-acetyl-L-methionine ⇌ acetate + L-methionine in the cytoplasm. N-Acyl-Aliphatic-L-Amino Acid Amidohydrolase, no gene assigned. added after the Biolog update (PR #149); N(alpha)-acetyl-L-methionine_S Source
- H2O + S-adenosyl-L-homocysteine → adenosine + L-homocysteine in the cytoplasm. adenosylhomocysteinase, encoded by SAH1.
- 5-methyltetrahydropteroyltri-L-glutamic acid + L-homocysteine → L-methionine + tetrahydropteroyltri-L-glutamic acid in the cytoplasm. 5-methyltetrahydropteroyltriglutamate-homocysteine S-methyltransferase, encoded by MET6.
- 5-methyltetrahydrofolate + L-homocysteine → L-methionine + THF in the cytoplasm. methionine synthase, encoded by MET6. model.S(601,584) curated (PR #222)
- S-sulfanyl-[L-cysteine desulfurase] + [disordered-form [Fe-S] cluster scaffold protein] → S-sulfanyl-[cysteine desulfurase]-[disordered-form scaffold protein] complex in the cytoplasm. Iron sulfur cluster assembly protein 2, mitochondrial (Iron sulfur cluster scaffold protein 2), encoded by ISU2 or ISU1. added after new annotation (PR #142)
- H2O + 3-sulfino-L-alanine → H+ + L-alanine + sulphite in the cytoplasm. 3-Sulfino-L-alanine 4-carboxy-lyase, no gene assigned.
- coenzyme A + H+ + N-acetyl-L-cysteine ⇌ acetyl-CoA + L-cysteine in the cytoplasm. Amino-Acid N-Acetyltransferase, no gene assigned.
- acetyl-CoA + L-homoserine → coenzyme A + O-acetyl-L-homoserine in the cytoplasm. homoserine O-trans-acetylase, encoded by MET2.
- hydrogen sulfide + O-acetyl-L-homoserine → acetate + L-homocysteine in the cytoplasm. O-acetylhomoserine (thiol)-lyase, encoded by MET17. model.S(601,655) curated (PR #222)
- L-cysteine + O-succinyl-L-homoserine ⇌ H+ + L-cystathionine + succinate in the cytoplasm. O-succinylhomoserine lyase (L-cysteine), encoded by HSU1 or YML082W or CYS3.
- H2O + L-cystathionine → 2-oxobutanoate + ammonium + L-cysteine in the cytoplasm. cystathionine g-lyase, encoded by CYS3.
- H2O + L-cysteate → ammonium + H+ + pyruvate + sulphite in the cytoplasm. L-cysteate bisulfite-lyase (deaminating), no gene assigned.

Genes: UTR4, ADI1, BAT1, BAT2, ARO8, ARO9, MEU1, MET6, MDE1, MRI1, SAH1, CYS3, MET2, SAM2, SAM1, MET17, HSU1, YML082W, ISU2, ISU1

Subsystem: Cysteine and methionine metabolism